Valine, leucine and isoleucine degradation in Hoylesella timonensis 4401737 = DSM 22865 = JCM 15640
Subsystem of 1122992.3 (emmamglass/bacterialvaginosis_interactions), a genome-scale metabolic model of Hoylesella timonensis 4401737 = DSM 22865 = JCM 15640. It holds 7 reactions and 3 genes.
The model file names no subsystems; reactions are grouped by the subsystem or pathway that their identifiers have in BiGG, VMH, KEGG or MetaCyc, so a group may be only a fragment of its pathway.
Identifiers like lbj:LBJ_1648 are KEGG genes, often of other species, which seem to stand in for this genome's matching genes.

1. Isovaleryl-Coa Dehydrogenase, EC 1.3.8.4, 1.3.99.10, 1.3.99.3
   Isovaleryl-CoA + FAD ⇌ Dimethylacryloyl-CoA + FADH2  (cytosol)
   Genes: lbj:LBJ_1648

2. Propionyl-Coa Carboxylase, EC 6.4.1.3
   ATP + Propionyl-CoA + H2CO3 → D-methylmalonyl-CoA + ADP + Phosphate + H+  (cytosol)
   Genes: don:BSK21_08400

3. L-Valine:NAD+ oxidoreductase(deaminating), EC 1.4.1.-, 1.4.1.23, 1.4.1.9
   L-Valine + H2O + NAD ⇌ NADH + NH3 + H+ + 3-Methyl-2-oxobutanoate  (cytosol)

4. 3-methyl-2-oxobutanoate dehydrogenase, EC 1.2.4.4
   TPP + H+ + 3-Methyl-2-oxobutanoate ⇌ CO2 + 2-Methyl-1-hydroxypropyl-TPP  (cytosol)
   Genes: stq:Spith_2022

5. 3-methyl-2-oxobutanoate dehydrogenase, 2-Methyl-1-hydroxypropyl-ThPP transforming, EC 1.2.4.4
   2-Methyl-1-hydroxypropyl-TPP + Lipoamide ⇌ TPP + S-(2-Methylpropionyl)-dihydrolipoamide  (cytosol)
   Genes: stq:Spith_2022

6. 3-methyl-2-oxobutanoate dehydrogenase, 4-Methyl-2-oxopentanoate transforming, EC 1.2.4.4
   TPP + 4MOP + H+ ⇌ 3-Methyl-1-hydroxybutyl-TPP + CO2  (cytosol)
   Genes: stq:Spith_2022

7. 3-methyl-2-oxobutanoate dehydrogenase, 3-Methyl-2-oxopentanoate transforming, EC 1.2.4.4
   3MOP + TPP + H+ ⇌ 2-Methyl-1-hydroxybutyl-TPP + CO2  (cytosol)
   Genes: stq:Spith_2022

Genes: lbj:LBJ_1648, stq:Spith_2022, don:BSK21_08400